Vitamin B6 metabolism in Mycobacterium bovis (strain BCG / Pasteur 1173P2)
Subsystem of Path2Models BMID000000140720, a genome-scale metabolic model of Mycobacterium bovis (strain BCG / Pasteur 1173P2). It holds 16 reactions and 9 genes.
The model assigns no subsystems; reactions are grouped by the KEGG pathway of their KEGG reaction, so a group may be only a fragment of its pathway. Arrows are two-way because the pipeline did not curate directions.

reaction | equation | compartment | EC | gene rule | PMID
Pyridoxamine-5'-phosphate:oxygen oxidoreductase (deaminating) | H2O + pyridoxamine 5'-phosphate(1-) + dioxygen <=> NH4(+) + pyridoxal 5'-phosphate + hydrogen peroxide | intracellular | 1.4.3.5 | BCG_2632 or MetaCyc_GJW7_2668_MONOMER | -
Pyridoxamine:oxygen oxidoreductase (deaminating) | H2O + dioxygen + pyridoxaminium(1+) <=> NH4(+) + hydrogen peroxide + pyridoxal | intracellular | 1.4.3.5 | BCG_2632 | -
Pyridoxine:oxygen oxidoreductase (deaminating) | dioxygen + pyridoxine <=> hydrogen peroxide + pyridoxal | intracellular | 1.1.3.12, 1.4.3.5 | BCG_2632 | -
Pyridoxine:NADP+ 4-oxidoreductase | H(+) + pyridoxal + NADPH <=> pyridoxine + NADP(+) | intracellular | 1.1.1.65 | BCG_2632 | -
ATP:pyridoxine 5'-phosphotransferase | H(+) + pyridoxine 5'-phosphate(2-) + ADP <=> ATP + pyridoxine | intracellular | 2.7.1.-, 2.7.1.35 | - | -
ATP:pyridoxal 5'-phosphotransferase | H(+) + pyridoxal 5'-phosphate + ADP <=> ATP + pyridoxal | intracellular | 2.7.1.35 | - | -
Pyridoxal 5-phosphate synthase | H(+) + pyridoxal 5'-phosphate + 3 H2O + L-glutamate + phosphate <=> D-ribulose 5-phosphate(2-) + L-glutamine zwitterion + D-glyceraldehyde 3-phosphate | intracellular | 4.3.3.6 | BCG_2629c or BCG_2631c | -
Pyridoxine 5-phosphate:oxygen oxidoreductase | dioxygen + pyridoxine 5'-phosphate(2-) <=> pyridoxal 5'-phosphate + hydrogen peroxide | intracellular | 1.4.3.5 | BCG_2632 or MetaCyc_GJW7_2668_MONOMER | -
R07406 | 2 H(+) + (2S)-2-amino-3-oxo-4-(phosphonatooxy)butanoate <=> 3-ammonio-2-oxopropyl phosphate(1-) + CO(2) | intracellular | 1.1.1.262 | - | -
pyridoxine 5'-phosphate synthase | H(+) + 2 H2O + pyridoxine 5'-phosphate(2-) + phosphate <=> 3-ammonio-2-oxopropyl phosphate(1-) + 1-deoxy-D-xylulose 5-phosphate(2-) | intracellular | 2.6.99.2 | - | -
ATP:pyridoxal 5'-phosphotransferase | H(+) + pyridoxamine 5'-phosphate(1-) + ADP <=> ATP + pyridoxaminium(1+) | intracellular | 2.7.1.35 | - | -
O-Phospho-4-hydroxy-L-threonine phospho-lyase (adding water) | H2O + 4-(phosphonooxy)-L-threonine <=> 4-hydroxy-L-threonine + phosphate | intracellular | 4.2.3.1 | BCG_1355 | -
O-Phospho-4-hydroxy-L-threonine:2-oxoglutarate aminotransferase | 2-oxoglutarate + 4-(phosphonooxy)-L-threonine <=> (R)-3-hydroxy-2-oxo-4-(phosphonatoooxy)butanoate + L-glutamate | intracellular | 2.6.1.52 | BCG_0936c or MetaCyc_GJW7_951_MONOMER | -
4-phospho-D-erythronate:NAD+ 2-oxidoreductase | H(+) + NADH(2-) + (R)-3-hydroxy-2-oxo-4-(phosphonatoooxy)butanoate <=> 4-O-phosphonato-D-erythronate(3-) + NAD(+) | intracellular | 1.1.1.290 | MetaCyc_GJW7_3059_MONOMER | -
D-erythrose 4-phosphate:NAD+ oxidoreductase | H2O + D-erythrose 4-phosphate(2-) + NAD(+) <=> 2 H(+) + NADH(2-) + 4-O-phosphonato-D-erythronate(3-) | intracellular | 1.2.1.72 | MetaCyc_GJW7_1522_MONOMER | -
NAD-dependent threonine 4-phosphate dehydrogenase | 2 H(+) + NADH(2-) + (2S)-2-amino-3-oxo-4-(phosphonatooxy)butanoate <=> 4-(phosphonooxy)-L-threonine + NAD(+) | intracellular | 1.1.1.262 | - | -

Genes: BCG_2629c, BCG_2631c, BCG_2632, MetaCyc_GJW7_2668_MONOMER, BCG_1355, BCG_0936c, MetaCyc_GJW7_951_MONOMER, MetaCyc_GJW7_3059_MONOMER, MetaCyc_GJW7_1522_MONOMER